BF_BR_Cellulose (itsamit/BovineGut): Histidine metabolism
Organism: an organism or community that the file does not name
29 reactions and 28 genes.
The model file names no subsystems; reactions are grouped by the subsystem or pathway that their identifiers have in BiGG, VMH, KEGG or MetaCyc, so a group may be only a fragment of its pathway.

1. 5-Amino-2-oxopentanoate:2-oxoglutarate aminotransferase, EC 2.6.1.9
   L-histidinol-phosphate + 2-Oxoglutarate <-> imidazole acetol-phosphate + L-Glutamate  (c0br)
   Genes: (fig|6666666.1104739.peg.611) and unknown gene

2. N-Formimino-L-glutamate formiminohydrolase, EC 3.5.3.8
   Formamide + L-Glutamate -> N-Formimino-L-glutamate + H2O  (c0br)
   Genes: fig|6666666.1104739.peg.292

3. 5-Formiminotetrahydrofolate:L-glutamate N-formiminotransferase, EC 2.1.2.5
   5-Formiminotetrahydrofolate + L-Glutamate <-> Tetrahydrofolate + N-Formimino-L-glutamate  (c0br)
   Genes: fig|6666666.1104739.peg.807

4. N-Formyl-L-aspartate amidohydrolase, EC 3.5.1.15, 3.5.1.8
   N-Formyl-L-aspartate + H2O <-> L-Aspartate + Formate  (c0br)
   Genes: fig|6666666.1104739.peg.375

5. 1-(5-phospho-D-ribosyl)-ATP:diphosphate phospho-alpha-D-ribosyl-transferase, EC 2.4.2.17
   ATP + PRPP -> PPi + H+ + Phosphoribosyl-ATP  (c0br)

6. Phosphoribosyl-ATP pyrophosphohydrolase, EC 3.6.1.31
   Phosphoribosyl-ATP + H2O -> PPi + 2 H+ + Phosphoribosyl-AMP  (c0br)
   Genes: (fig|6666666.1104739.peg.275) and (fig|6666666.1104739.peg.269)

7. 1-(5-phospho-D-ribosyl)-AMP 1,6-hydrolase, EC 3.5.4.19
   Phosphoribosyl-AMP + H2O <-> phosphoribosylformiminoaicar-phosphate  (c0br)
   Genes: (fig|6666666.1104739.peg.269) and (fig|6666666.1104739.peg.275)

8. N 5 Phospho D ribosylformimino 5 amino 1 5 phospho D ribosyl 4 imidazolecarboxamide ketol isomerase, EC 5.3.1.16
   H+ + phosphoribosylformiminoaicar-phosphate <-> phosphoribulosylformimino-AICAR-phosphate  (c0br)
   Genes: fig|6666666.1104739.peg.607

9. Imidazole-glycerol-3-phosphate synthase, EC 2.4.2.-, 4.1.3.-, 4.3.2.10
   L-Glutamine + phosphoribulosylformimino-AICAR-phosphate -> D-erythro-imidazol-glycerol-phosphate + AICAR + L-Glutamate + 2 H+  (c0br)
   Genes: (fig|6666666.1104739.peg.268) and unknown gene

10. D-erythro-1-(Imidazol-4-yl)glycerol 3-phosphate hydro-lyase, EC 4.2.1.19
   D-erythro-imidazol-glycerol-phosphate -> H2O + imidazole acetol-phosphate  (c0br)
   Genes: fig|6666666.1104739.peg.610 or fig|6666666.1104739.peg.718

11. L-Histidinol-phosphate phosphohydrolase, EC 3.1.3.15
   H2O + L-histidinol-phosphate <-> Phosphate + L-Histidinol  (c0br)

12. L-Histidinol:NAD+ oxidoreductase, EC 1.1.1.23
   L-Histidinol + NAD <-> L-Histidinal + NADH + H+  (c0br)
   Genes: fig|6666666.1104739.peg.612 or fig|6666666.1104739.peg.612

13. L-Histidinal:NAD+ oxidoreductase, EC 1.1.1.23
   H2O + NAD + L-Histidinal -> L-Histidine + NADH + 2 H+  (c0br)
   Genes: fig|6666666.1104739.peg.612 or fig|6666666.1104739.peg.612

14. L histidine carboxy lyase histamine forming, EC 4.1.1.22, 4.1.1.28
   H+ + L-Histidine <-> Histamine + CO2  (c0br)
   Genes: fig|6666666.1104739.peg.1152

15. 5-Amino-2-oxopentanoate:2-oxoglutarate aminotransferase, EC 2.6.1.9
   L-histidinol-phosphate + 2-Oxoglutarate <-> imidazole acetol-phosphate + L-Glutamate  (c0bf)
   Genes: (fig|6666666.1032887.peg.1910 or fig|6666666.1032887.peg.3598) and unknown gene

16. N-Formimino-L-glutamate formiminohydrolase, EC 3.5.3.8
   L-Glutamate + Formamide -> H2O + N-Formimino-L-glutamate  (c0bf)
   Genes: fig|6666666.1032887.peg.2771

17. 5-Formiminotetrahydrofolate:L-glutamate N-formiminotransferase, EC 2.1.2.5
   L-Glutamate + 5-Formiminotetrahydrofolate <-> Tetrahydrofolate + N-Formimino-L-glutamate  (c0bf)
   Genes: fig|6666666.1032887.peg.3832

18. 1 5 phospho D ribosyl ATP diphosphate phospho alpha D ribosyl transferase, EC 2.4.2.17
   ATP + PRPP -> Phosphoribosyl-ATP + PPi + H+  (c0bf)
   Genes: unknown gene and (fig|6666666.1032887.peg.2285)

19. Phosphoribosyl-ATP pyrophosphohydrolase, EC 3.6.1.31
   H2O + Phosphoribosyl-ATP -> PPi + 2 H+ + Phosphoribosyl-AMP  (c0bf)
   Genes: (fig|6666666.1032887.peg.2289) and (fig|6666666.1032887.peg.2289)

20. 1-(5-phospho-D-ribosyl)-AMP 1,6-hydrolase, EC 3.5.4.19
   Phosphoribosyl-AMP + H2O <-> phosphoribosylformiminoaicar-phosphate  (c0bf)
   Genes: (fig|6666666.1032887.peg.2289) and (fig|6666666.1032887.peg.2289)

21. N 5 Phospho D ribosylformimino 5 amino 1 5 phospho D ribosyl 4 imidazolecarboxamide ketol isomerase, EC 5.3.1.16
   H+ + phosphoribosylformiminoaicar-phosphate <-> phosphoribulosylformimino-AICAR-phosphate  (c0bf)
   Genes: fig|6666666.1032887.peg.3073

22. Imidazole-glycerol-3-phosphate synthase, EC 2.4.2.-, 4.1.3.-, 4.3.2.10
   L-Glutamine + phosphoribulosylformimino-AICAR-phosphate -> D-erythro-imidazol-glycerol-phosphate + AICAR + L-Glutamate + 2 H+  (c0bf)
   Genes: (fig|6666666.1032887.peg.918) and unknown gene

23. D-erythro-1-(Imidazol-4-yl)glycerol 3-phosphate hydro-lyase, EC 4.2.1.19
   D-erythro-imidazol-glycerol-phosphate -> H2O + imidazole acetol-phosphate  (c0bf)
   Genes: fig|6666666.1032887.peg.2288 or fig|6666666.1032887.peg.730

24. L-Histidinol-phosphate phosphohydrolase, EC 3.1.3.15
   H2O + L-histidinol-phosphate -> L-Histidinol + Phosphate  (c0bf)
   Genes: fig|6666666.1032887.peg.2665 or fig|6666666.1032887.peg.586

25. L-Histidinol:NAD+ oxidoreductase, EC 1.1.1.23
   NAD + L-Histidinol <-> L-Histidinal + NADH + H+  (c0bf)
   Genes: fig|6666666.1032887.peg.2287 or fig|6666666.1032887.peg.2287

26. L-Histidinal:NAD+ oxidoreductase, EC 1.1.1.23
   H2O + NAD + L-Histidinal -> L-Histidine + NADH + 2 H+  (c0bf)
   Genes: fig|6666666.1032887.peg.2287 or fig|6666666.1032887.peg.2287

27. 4-imidazolone-5-propanoate amidohydrolase, EC 3.5.2.7
   4-Imidazolone-5-propanoate + H2O + H+ -> N-Formimino-L-glutamate  (c0bf)
   Genes: fig|6666666.1032887.peg.1537

28. N-Formyl-L-aspartate amidohydrolase, EC 3.5.1.15, 3.5.1.8
   N-Formyl-L-aspartate + H2O <-> L-Aspartate + Formate  (c0bf)
   Genes: fig|6666666.1032887.peg.434

29. Imidazole acetaldehyde:NAD+ oxidoreductase, EC 1.2.1.3
   Imidazole acetaldehyde + H2O + NAD -> 4-Imidazoleacetate + NADH + 2 H+  (c0bf)
   Genes: fig|6666666.1032887.peg.4136

Genes: fig|6666666.1104739.peg.611, fig|6666666.1104739.peg.612, fig|6666666.1104739.peg.269, fig|6666666.1104739.peg.275, fig|6666666.1104739.peg.607, fig|6666666.1104739.peg.375, fig|6666666.1104739.peg.268, fig|6666666.1104739.peg.292, fig|6666666.1104739.peg.1152, fig|6666666.1104739.peg.610, fig|6666666.1104739.peg.718, fig|6666666.1104739.peg.807, fig|6666666.1032887.peg.1910, fig|6666666.1032887.peg.3598, fig|6666666.1032887.peg.2285, fig|6666666.1032887.peg.2665, fig|6666666.1032887.peg.586, fig|6666666.1032887.peg.2287, fig|6666666.1032887.peg.2289, fig|6666666.1032887.peg.3073, fig|6666666.1032887.peg.1537, fig|6666666.1032887.peg.434, fig|6666666.1032887.peg.918, fig|6666666.1032887.peg.4136, fig|6666666.1032887.peg.2771, fig|6666666.1032887.peg.2288, fig|6666666.1032887.peg.730, fig|6666666.1032887.peg.3832